Enterococcus faecalis ATCC 29212 (maitevs/proyecto_redes): Terpenoid backbone biosynthesis
Organism: Enterococcus faecalis ATCC 29212
6 reactions and 7 genes.
The model file names no subsystems; reactions are grouped by the subsystem or pathway that their identifiers have in BiGG, VMH, KEGG or MetaCyc, so a group may be only a fragment of its pathway.

- 2-trans,6-trans,10-trans-geranylgeranyl diphosphate(3-) + Isopentenyl diphosphate -> All-trans-Pentaprenyl diphosphate + Diphosphate in the cytosol. Geranylgeranyltranstransferase (EC 2.5.1.81), encoded by (BQ6123_RS13790 or BQ6123_RS04480) or BQ6123_RS13795.
- Isopentenyl diphosphate + All-trans-Pentaprenyl diphosphate -> Diphosphate + All-trans-Hexaprenyl diphosphate + Proton in the cytosol. Trans-pentaprenyltranstransferase (EC 2.5.1.-), encoded by (BQ6123_RS13790 or BQ6123_RS04480) or BQ6123_RS13795.
- All-trans-Heptaprenyl diphosphate + Isopentenyl diphosphate -> All-trans-Octaprenyl diphosphate + Diphosphate in the cytosol. All-trans-Heptaprenyltransferase, no gene assigned.
- Dimethylallyl diphosphate + Leachianone G <-> Diphosphate + Sophoraflavanone G + Proton in the cytosol. Dimethylallyl-diphosphate:leachianone-G 2-dimethylallyltransferase, encoded by BQ6123_RS04705.
- Water + O2 + Prenyl-L-cysteine -> Hydrogen peroxide + L-cysteine + Prenal + Proton in the cytosol. S-prenyl-L-cysteine:oxygen oxidoreductase, encoded by WP_002357448.1.
- Dimethylallyl diphosphate + Naringenin <-> Diphosphate + Flavaprenin + Proton in the cytosol. Dimethylallyl-diphosphate:naringenin 8-dimethylallyltransferase, encoded by BQ6123_RS13820 or WP_075578799.1.

Genes: BQ6123_RS13790, BQ6123_RS04480, BQ6123_RS13795, BQ6123_RS04705, WP_002357448.1, BQ6123_RS13820, WP_075578799.1